Bacillota (hariszaf/metabolic_toy_model): Arginine and proline metabolism
Organism: an organism or community that the file does not name
22 reactions and 34 genes.
The model file names no subsystems; reactions are grouped by the subsystem or pathway that their identifiers have in BiGG, VMH, KEGG or MetaCyc, so a group may be only a fragment of its pathway.

1. Proline dehydrogenase (rxn09188_c0), EC 1.5.99.8
   FAD + L-Proline ⇌ FADH2 + 1-Pyrroline-5-carboxylate  (cytosol)
   Genes: ENSB:jeHpSP0wPjrKDys

2. L-Proline:NADP+ 5-oxidoreductase (rxn00931_c0), EC 1.5.1.2
   NADP + L-Proline ⇌ NADPH + 2 H+ + 1-Pyrroline-5-carboxylate  (cytosol)
   Genes: ENSB:jNGDD_aw0eHWmEG or ENSB:1geAvNy4u19XoaL

3. L-Proline:NAD+ 5-oxidoreductase (rxn00929_c0), EC 1.5.1.2
   NAD + L-Proline ⇌ NADH + 2 H+ + 1-Pyrroline-5-carboxylate  (cytosol)
   Genes: ENSB:1geAvNy4u19XoaL

4. N2-Acetyl-L-ornithine:2-oxoglutarate aminotransferase (rxn01637_c0), EC 2.6.1.11
   2-Oxoglutarate + N-Acetylornithine ⇌ L-Glutamate + 2-Acetamido-5-oxopentanoate  (cytosol)
   Genes: ENSB:5C4HH9oUSburdkf

5. ATP:L-glutamate 5-phosphotransferase (rxn00179_c0), EC 2.7.2.11
   ATP + L-Glutamate → ADP + L-Glutamyl 5-phosphate  (cytosol)
   Genes: ENSB:qMtPMcK5kwdWiID

6. L-glutamate-5-semialdehyde:NADP+ 5-oxidoreductase (phosphorylating) (rxn02373_c0), EC 1.2.1.41
   NADPH + H+ + L-Glutamyl 5-phosphate → NADP + Phosphate + L-Glutamate5-semialdehyde  (cytosol)
   Genes: ENSB:P5gjbVLr1yFvVci

7. L-Ornithine:2-oxo-acid aminotransferase (rxn00467_c0), EC 2.6.1.13
   2-Oxoglutarate + Ornithine ⇌ L-Glutamate + L-Glutamate5-semialdehyde  (cytosol)
   Genes: ENSB:_SzFYHYvhloPleM

8. Acetyl-CoA:L-glutamate N-acetyltransferase (rxn00192_c0), EC 2.3.1.1
   Acetyl-CoA + L-Glutamate → CoA + H+ + N-Acetyl-L-glutamate  (cytosol)
   Genes: ENSB:hie_4xterySr5aU or ENSB:Ehqie_6IaLpCg5M or ENSB:u4D7rANuekuv7Pa or ENSB:cOO9etL76x9r23U or ENSB:StiugOpJmg2Dpq_ or ENSB:uLuSXxNra88G-Cw or ENSB:-3MCfyQ9xkY58bV or ENSB:Q4M4HSzOMg3ur5o or ENSB:dT--66U2bWyIlqM

9. N2-Acetyl-L-ornithine:L-glutamate N-acetyltransferase (rxn01636_c0), EC 2.3.1.35
   L-Glutamate + N-Acetylornithine ⇌ Ornithine + N-Acetyl-L-glutamate  (cytosol)
   Genes: ENSB:dT--66U2bWyIlqM

10. Carbamoyl-phosphate:L-ornithine carbamoyltransferase (rxn01019_c0), EC 2.1.3.3
   Ornithine + Carbamoylphosphate → Phosphate + H+ + Citrulline  (cytosol)
   Genes: ENSB:9Ujs2WNIGpSs0Ix

11. ATP:N-acetyl-L-glutamate 5-phosphotransferase (rxn01917_c0), EC 2.7.2.8
   ATP + N-Acetyl-L-glutamate ⇌ ADP + n-acetylglutamyl-phosphate  (cytosol)
   Genes: ENSB:0XlIYEcJZ7Y0y2I

12. N-acetyl-L-glutamate-5-semialdehyde:NADP+ 5-oxidoreductase (phosphrylating) (rxn02465_c0), EC 1.2.1.38
   NADPH + H+ + n-acetylglutamyl-phosphate → NADP + Phosphate + 2-Acetamido-5-oxopentanoate  (cytosol)
   Genes: ENSB:EjgVgaoW76z7Snn

13. L-Glutamate 5-semialdehyde:NAD+ oxidoreductase (rxn00183_c0), EC 1.2.1.88, 1.5.1.12
   H2O + NAD + L-Glutamate5-semialdehyde → NADH + L-Glutamate + 2 H+  (cytosol)
   Genes: ENSB:t-ACK_wAAOOKSLL

14. L-glutamate 5-semialdehyde dehydratase (spontaneous) (rxn02374_c0)
   L-Glutamate5-semialdehyde → H2O + H+ + 1-Pyrroline-5-carboxylate  (cytosol)

15. 4-Guanidinobutanamide amidohydrolase (rxn02275_c0), EC 3.5.1.4
   H2O + 4-Guanidinobutanamide → NH3 + 4-Guanidinobutanoate  (cytosol)
   Genes: ENSB:CbSO3MFAvGAGYPJ or ENSB:Ux5kGTYJWvXnrWG

16. L-arginine carboxy-lyase (agmatine-forming) (rxn00405_c0), EC 4.1.1.19
   L-Arginine + H+ → CO2 + Agmatine  (cytosol)
   Genes: ENSB:_r94OlBJVcrNYMk

17. Agmatine amidinohydrolase (rxn00858_c0), EC 3.5.3.11
   H2O + Agmatine → Urea + Putrescine  (cytosol)
   Genes: ENSB:3Nww-oIvIxGYAu6

18. L-Arginine amidinohydrolase (rxn00394_c0), EC 3.5.3.1
   H2O + L-Arginine → Ornithine + Urea  (cytosol)
   Genes: ENSB:G3DguKjfWt-pgFn

19. 4-Aminobutyraldehyde:NAD+ oxidoreductase (rxn01459_c0), EC 1.2.1.3
   H2O + NADP + 4-Aminobutanal → NADPH + 2 H+ + GABA  (cytosol)
   Genes: ENSB:bD-ymTQKvsN4fOB or ENSB:ATKCemUvQe6-sWc or ENSB:2Wwr-BGLV8xUkXV or ENSB:3jFvRZqIcZ75T1N or ENSB:HDy87D09KiYv481 or ENSB:En_LK_LSWL6JpqB

20. 4-aminobutanal:NAD+ 1-oxidoreductase (rxn01851_c0), EC 1.2.1.-, 1.2.1.19, 1.2.1.3
   H2O + NAD + 4-Aminobutanal → NADH + 2 H+ + GABA  (cytosol)
   Genes: ENSB:bD-ymTQKvsN4fOB or ENSB:ATKCemUvQe6-sWc or ENSB:2Wwr-BGLV8xUkXV or ENSB:3jFvRZqIcZ75T1N or ENSB:HDy87D09KiYv481 or ENSB:En_LK_LSWL6JpqB

21. Urea-1-carboxylate amidohydrolase (rxn00002_c0), EC 3.5.1.54
   H2O + 3 H+ + Allophanate → 2 CO2 + 2 NH3  (cytosol)
   Genes: ENSB:VPg8TsvpAZROxmi and ENSB:nfUd0WCR0XARmEL

22. L-Arginine,NADPH:oxygen oxidoreductase (N-(omega)-hydroxyarginine-forming) (rxn00400_c0), EC 1.14.13.39
   NADPH + O2 + L-Arginine + H+ → H2O + NADP + N-(omega)-Hydroxyarginine  (cytosol)
   Genes: ENSB:MCVg8e3A_5lgTUK

Genes: ENSB:qMtPMcK5kwdWiID, ENSB:hie_4xterySr5aU, ENSB:Ehqie_6IaLpCg5M, ENSB:u4D7rANuekuv7Pa, ENSB:cOO9etL76x9r23U, ENSB:StiugOpJmg2Dpq_, ENSB:uLuSXxNra88G-Cw, ENSB:-3MCfyQ9xkY58bV, ENSB:Q4M4HSzOMg3ur5o, ENSB:dT--66U2bWyIlqM, ENSB:jeHpSP0wPjrKDys, ENSB:5C4HH9oUSburdkf, ENSB:CbSO3MFAvGAGYPJ, ENSB:Ux5kGTYJWvXnrWG, ENSB:_r94OlBJVcrNYMk, ENSB:0XlIYEcJZ7Y0y2I, ENSB:G3DguKjfWt-pgFn, ENSB:jNGDD_aw0eHWmEG, ENSB:1geAvNy4u19XoaL, ENSB:3Nww-oIvIxGYAu6, ENSB:bD-ymTQKvsN4fOB, ENSB:ATKCemUvQe6-sWc, ENSB:2Wwr-BGLV8xUkXV, ENSB:3jFvRZqIcZ75T1N, ENSB:HDy87D09KiYv481, ENSB:En_LK_LSWL6JpqB, ENSB:P5gjbVLr1yFvVci, ENSB:_SzFYHYvhloPleM, ENSB:EjgVgaoW76z7Snn, ENSB:t-ACK_wAAOOKSLL, ENSB:VPg8TsvpAZROxmi, ENSB:nfUd0WCR0XARmEL, ENSB:9Ujs2WNIGpSs0Ix, ENSB:MCVg8e3A_5lgTUK